One subsystem of YL58 (AGStecher/OMM12-Resource), a genome-scale metabolic model of Blautia producta: 19 reactions and 16 genes.

reaction | equation | compartment | EC | gene rule | PMID
ATP:acetate phosphotransferase | ATP + Acetate ⇌ ADP + Acetylphosphate | cytosol | 2.7.2.1 | QQQ92747_1 | -
acetyl-CoA:phosphate acetyltransferase | Phosphate + Acetyl-CoA ⇌ CoA + Acetylphosphate | cytosol | 2.3.1.8 | - | -
5,10-methylenetetrahydrofolate:NADP+ oxidoreductase | NADP + 5-10-Methylenetetrahydrofolate ⇌ NADPH + 5-10-Methenyltetrahydrofolate | cytosol | 1.5.1.5 | QQQ92826_1 | -
5,10-Methenyltetrahydrofolate 5-hydrolase(decyclizing) | H2O + 5-10-Methenyltetrahydrofolate ⇌ H+ + 10-Formyltetrahydrofolate | cytosol | 3.5.4.9 | QQQ92826_1 | -
10-Formyltetrahydrofolate amidohydrolase | H2O + 10-Formyltetrahydrofolate → H+ + Formate + Tetrahydrofolate | cytosol | 3.5.1.10 | - | -
5,10-Methylenetetrahydrofolate:glycine hydroxymethyltransferase | H2O + Glycine + 5-10-Methylenetetrahydrofolate ⇌ L-Serine + Tetrahydrofolate | cytosol | 2.1.2.1 | QQQ94768_1 | -
L-serine ammonia-lyase | L-Serine → Pyruvate + NH3 | cytosol | 4.3.1.17, 4.2.1.13 | QQQ92577_1 | -
pyruvate ferredoxin oxidoreductase | H+ + CO2 + Acetyl-CoA + 2 Reducedferredoxin ⇌ Pyruvate + CoA + 2 Oxidizedferredoxin | cytosol | 1.2.7.1, 1.2.7.2 | QQQ93852_1 | -
PDH2 | 2 H+ + Pyruvate + FMN + CoA → CO2 + Acetyl-CoA + FMNH2 | cytosol | 1.2.7.1, 1.2.7.2 | QQQ93852_1 | -
2-oxobutanoate:ferredoxin 2-oxidoreductase (CoA-propionylating) | CoA + 2-Oxobutyrate + 2 Oxidizedferredoxin → H+ + CO2 + Propionyl-CoA + 2 Reducedferredoxin | cytosol | 1.2.7.1, 1.2.7.2 | QQQ93641_1 and QQQ93852_1 and QQQ94153_1 | -
L-Serine hydro-lyase (deaminating) | L-Serine ⇌ H2O + Dehydroalanine | cytosol | 4.3.1.17, 4.2.1.13 | QQQ92577_1 | -
2-Aminoacrylate aminohydrolase | H2O + Dehydroalanine → Pyruvate + NH3 | cytosol | 4.3.1.17, 4.2.1.13 | QQQ92577_1 | -
5,10-methylenetetrahydromethanopterin:glycine hydroxymethyltransferase | L-Serine + H4MPT → H2O + Glycine + 5,10-Methylenetetrahydromethanopterin | cytosol | 2.1.2.1 | QQQ94768_1 | - Closed in the default model.
5-Formiminotetrahydrofolate:glycine N-formiminotransferase | Glycine + 5-Formiminotetrahydrofolate ⇌ Tetrahydrofolate + Formiminoglycine | cytosol | 2.1.2.4 | - | -
Guanine aminohydrolase | H2O + H+ + Guanine → NH3 + XAN | cytosol | 3.5.4.3 | QQQ92477_1 | -
hypoxanthine:NAD+ oxidoreductase | H2O + NAD + HYXN ⇌ H+ + NADH + XAN | cytosol | 1.17.1.4, 1.1.1.204 | QQQ91491_1 and (QQQ92478_1 or QQQ93274_1 or QQQ93741_1 or QQQ94083_1 or QQQ94750_1) and QQQ92479_1 | -
xanthine:NAD+ oxidoreductase | H2O + NAD + XAN ⇌ H+ + NADH + Urate | cytosol | 1.17.1.4, 1.1.1.204 | QQQ91491_1 and (QQQ92478_1 or QQQ93274_1 or QQQ93741_1 or QQQ94083_1 or QQQ94750_1) and QQQ92479_1 | -
5-Formiminotetrahydrofolate ammonia-lyase (cyclizing) | 2 H+ + 5-Formiminotetrahydrofolate → NH3 + 5-10-Methenyltetrahydrofolate | cytosol | 4.3.1.4 | QQQ93697_1 | -
4-aminoimidazole aminohydrolase | H2O + Aminoimidazole ⇌ H+ + NH3 + Imidazolone | cytosol | 3.5.4.8 | - | -

Genes: QQQ92577_1, QQQ92747_1, QQQ94768_1, QQQ92826_1, QQQ92477_1, QQQ91491_1, QQQ92478_1, QQQ93274_1, QQQ93741_1, QQQ94083_1, QQQ94750_1, QQQ92479_1, QQQ93697_1, QQQ93852_1, QQQ93641_1, QQQ94153_1

Subsystem: purine nucleobases degradation II (anaerobic)